superpathway of phospholipid biosynthesis II (plants) in an organism or community that the file does not name
Subsystem of Model Exported from COBRA Toolbox (duartetorreserick/Genome-scale_metabolic_reconstruction), a genome-scale metabolic model of an organism or community that the file does not name. It holds 12 reactions and 8 genes.
The model file names no subsystems; reactions are grouped by the subsystem or pathway that their identifiers have in BiGG, VMH, KEGG or MetaCyc, so a group may be only a fragment of its pathway.

1. S-Adenosyl-L-methionine:methylethanolamine phosphate (RXN-5642), EC 2.1.1.103
   S-adenosyl-L-methionine + N-methylethanolamine phosphate => S-adenosyl-L-homocysteine + H+ + N-dimethylethanolamine phosphate  (cytosol)

2. S-Adenosyl-L-methionine:phosphodimethylethanolamine (RXN-5643), EC 2.1.1.103
   S-adenosyl-L-methionine + N-dimethylethanolamine phosphate => S-adenosyl-L-homocysteine + H+ + phosphocholine  (cytosol)

3. RXN4FS-3, EC 2.7.7.-
   H+ + N-dimethylethanolamine phosphate + CTP => diphosphate + CDP-N-dimethylethanolamine  (cytosol)

4. RXN4FS-4, EC 2.7.8.-
   a 1,2-diacyl-sn-glycerol + CDP-N-dimethylethanolamine => H+ + CMP + a phosphatidyl-N-dimethylethanolamine  (cytosol)

5. phosphatidyl-N-dimethylethanolamine N-methyltransferase (RXN4FS-2), EC 2.1.1.71
   S-adenosyl-L-methionine + a phosphatidyl-N-dimethylethanolamine => S-adenosyl-L-homocysteine + H+ + a phosphatidylcholine  (cytosol)

6. 2.7.7.57-RXN (_2.7.7.57-RXN)
   H+ + N-methylethanolamine phosphate + CTP => diphosphate + CDP-N-methylethanolamine  (cytosol)

7. RXN4FS-1, EC 2.7.8.-
   a 1,2-diacyl-sn-glycerol + CDP-N-methylethanolamine => H+ + CMP + a phosphatidyl-N-methylethanolamine  (cytosol)

8. ATP:choline phosphotransferase (CHOLINE-KINASE-RXN), EC 2.7.1.32
   ATP + choline => H+ + phosphocholine + ADP  (cytosol)
   Genes: G_PHVUL.005G017000 [PHVUL.005G017000] or G_PHVUL.004G089000 [PHVUL.004G089000] or G_PHVUL.007G083800 [PHVUL.007G083800]

9. L-1-phosphatidylethanolamine:L-serine phosphatidyltransferase (RXN-1382), EC 2.7.8.29
   a phosphatidylethanolamine + L-serine => ethanolamine + a phosphatidylserine  (cytosol)

10. ATP:ethanolamine O-phosphotransferase (ETHANOLAMINE-KINASE-RXN), EC 2.7.1.82
   ATP + ethanolamine => H+ + ADP + O-phosphoethanolamine  (cytosol)
   Genes: G_PHVUL.009G197300 [PHVUL.009G197300] or G_PHVUL.005G017000 [PHVUL.005G017000] or G_PHVUL.011G197100 [PHVUL.011G197100] or G_PHVUL.004G089000 [PHVUL.004G089000] or G_PHVUL.007G083800 [PHVUL.007G083800]

11. RXN-5641, EC 4.1.1.-
   H+ + L-serine => CO2 + ethanolamine  (cytosol)

12. CDPcholine:1,2-diacylglycerol cholinephosphotransferase (RXN-5781), EC 2.7.8.2
   a 1,2-diacyl-sn-glycerol + CDP-choline => H+ + a phosphatidylcholine + CMP  (cytosol)
   Genes: G_PHVUL.010G156400 [PHVUL.010G156400] or G_PHVUL.003G044000 [PHVUL.003G044000] or G_PHVUL.001G209800 [PHVUL.001G209800]